PYR-TO-BUT-NADPH in an organism or community that the file does not name
Subsystem of MJR8396C (wtscott31/megasphaera-mjr8396c-gem), a genome-scale metabolic model of an organism or community that the file does not name. It holds 3 reactions and 1 gene.

- H+ + NADPH + Acetoacetyl-CoA → NADP + (S)-3-Hydroxybutyryl-CoA in the cytosol. (S)-3-Hydroxybutanoyl-CoA:NADP+ oxidoreductase (EC 1.1.1.157), encoded by KQ958153_1_22.
- 2 H+ + NADPH + Acetoacetyl-CoA → NADP + 3-Hydroxybutanoyl-CoA in the cytosol. (S)-3-Hydroxybutanoyl-CoA:NADP+ oxidoreductase (EC 1.1.1.157), encoded by KQ958153_1_22.
- H+ + NADH + 3-Oxoadipyl-CoA → NAD + (3S)-3-Hydroxyadipyl-CoA in the cytosol. (S)-3-hydroxyacyl-CoA:NAD+ oxidoreductase (EC 1.1.1.157), encoded by KQ958153_1_22.